AGORA2 Bacillus sp B jedd: Fatty acid synthesis
Organism: Bacillus sp B jedd
119 reactions and 21 genes.

1. 3-hydroxyacyl-[acyl-carrier-protein] dehydratase (n-C14:1), EC 4.2.1.59
   (R)-3-hydroxy-cis-myristol-7-eoyl-[acyl-carrier protein] => H2O + trans-3-cis-7-myristoleoyl-[acyl-carrier protein]  (cytosol)
   Genes: BN1002_RS19565

2. 3-hydroxyacyl-[acyl-carrier-protein] dehydratase (n-C18:1), EC 4.2.1.59
   (R)-3-hydroxy-cis-vacc-11-enoyl-[acyl-carrier protein] => H2O + trans-3-cis-11-vacceoyl-[acyl-carrier protein]  (cytosol)
   Genes: BN1002_RS19565

3. 10-methyl-3-oxo-undecanoyl-ACPNADP+ oxidoreductase, EC 1.1.1.100
   10-methyl-3-oxo-undecanoyl-ACP + H+ + NADPH <=> 10-methyl-3-hydroxy-undecanoyl-ACP + NADP+  (cytosol)
   Genes: BN1002_RS21010

4. 10-methyl-3-oxo-dodecanoyl-ACPNADP+ oxidoreductase, EC 1.1.1.100
   10-methyl-3-oxo-dodecanoyl-ACP + H+ + NADPH <=> 10-methyl-3-hydroxy-dodecanoyl-ACP + NADP+  (cytosol)
   Genes: BN1002_RS21010

5. 11-methyl-3-oxo-dodecanoyl-ACPNADP+ oxidoreductase, EC 1.1.1.100
   11-methyl-3-oxo-dodecanoyl-ACP + H+ + NADPH <=> 11-methyl-3-hydroxy-dodecanoyl-ACP + NADP+  (cytosol)
   Genes: BN1002_RS21010

6. 12-methyl-3-oxo-tridecanoyl-ACPNADP+ oxidoreductase, EC 1.1.1.100
   12-methyl-3-oxo-tridecanoyl-ACP + H+ + NADPH <=> 12-methyl-3-hydroxy-tridecanoyl-ACP + NADP+  (cytosol)
   Genes: BN1002_RS21010

7. 12-methyl-3-oxo-tetra-decanoyl-ACPNADP+ oxidoreductase, EC 1.1.1.100
   12-methyl-3-oxo-tetra-decanoyl-ACP + H+ + NADPH <=> 12-methyl-3-hydroxy-tetra-decanoyl-ACP + NADP+  (cytosol)
   Genes: BN1002_RS21010

8. 12-methyl-3-hydroxy-tetra-decanoyl-ACP hydro-lyase, EC 4.2.1.59
   12-methyl-3-hydroxy-tetra-decanoyl-ACP => 12-methyl-trans-tetra-dec-2-enoyl-ACP + H2O  (cytosol)
   Genes: BN1002_RS19565

9. 12-methyl-trans-tetra-dec-2-enoyl-ACPNAD+ oxidoreductase (A-specific), EC 1.3.1.9
   12-methyl-trans-tetra-dec-2-enoyl-ACP + H+ + NADH => 12-methyl-tetra-decanoyl-ACP + NAD+  (cytosol)
   Genes: BN1002_RS04680

10. 13-methyl-3-oxo-tetra-decanoyl-ACPNADP+ oxidoreductase, EC 1.1.1.100
   13-methyl-3-oxo-tetra-decanoyl-ACP + H+ + NADPH <=> 13-methyl-3-hydroxy-tetra-decanoyl-ACP + NADP+  (cytosol)
   Genes: BN1002_RS21010

11. 13-methyl-3-hydroxy-tetra-decanoyl-ACP hydro-lyase, EC 4.2.1.59
   13-methyl-3-hydroxy-tetra-decanoyl-ACP => 13-methyl-trans-tetra-dec-2-enoyl-ACP + H2O  (cytosol)
   Genes: BN1002_RS19565

12. 13-methyl-trans-tetra-dec-2-enoyl-ACPNAD+ oxidoreductase (A-specific), EC 1.3.1.9
   13-methyl-trans-tetra-dec-2-enoyl-ACP + H+ + NADH => 13-methyl-tetra-decanoyl-ACP + NAD+  (cytosol)
   Genes: BN1002_RS04680

13. 14-methyl-3-oxo-pentadecanoyl-ACPNADP+ oxidoreductase, EC 1.1.1.100
   14-methyl-3-oxo-pentadecanoyl-ACP + H+ + NADPH <=> 14-methyl-3-hydroxy-pentadecanoyl-ACP + NADP+  (cytosol)
   Genes: BN1002_RS21010

14. 14-methyl-3-oxo-hexa-decanoyl-ACPNADP+ oxidoreductase, EC 1.1.1.100
   14-methyl-3-oxo-hexa-decanoyl-ACP + H+ + NADPH <=> 14-methyl-3-hydroxy-hexa-decanoyl-ACP + NADP+  (cytosol)
   Genes: BN1002_RS21010

15. 15-methyl-3-oxo-hexa-decanoyl-ACPNADP+ oxidoreductase, EC 1.1.1.100
   15-methyl-3-oxo-hexa-decanoyl-ACP + H+ + NADPH <=> 15-methyl-3-hydroxy-hexa-decanoyl-ACP + NADP+  (cytosol)
   Genes: BN1002_RS21010

16. 4-methyl-3-oxo-pentanoyl-ACPNADP+ oxidoreductase, EC 1.1.1.100
   4-methyl-3-oxo-pentanoyl-ACP + H+ + NADPH <=> 4-methyl-3-hydroxy-pentanoyl-ACP + NADP+  (cytosol)
   Genes: BN1002_RS21010

17. 4-methyl-3-oxo-hexanoyl-ACPNADP+ oxidoreductase, EC 1.1.1.100
   4-methyl-3-oxo-hexanoyl-ACP + H+ + NADPH <=> 4-methyl-3-hydroxy-hexanoyl-ACP + NADP+  (cytosol)
   Genes: BN1002_RS21010

18. 5-methyl-3-oxo-hexanoyl-ACPNADP+ oxidoreductase, EC 1.1.1.100
   5-methyl-3-oxo-hexanoyl-ACP + H+ + NADPH <=> 5-methyl-3-hydroxy-hexanoyl-ACP + NADP+  (cytosol)
   Genes: BN1002_RS21010

19. 6-methyl-3-oxo-heptanoyl-ACPNADP+ oxidoreductase, EC 1.1.1.100
   6-methyl-3-oxo-heptanoyl-ACP + H+ + NADPH <=> 6-methyl-3-hydroxy-heptanoyl-ACP + NADP+  (cytosol)
   Genes: BN1002_RS21010

20. 6-methyl-3-oxo-octanoyl-ACPNADP+ oxidoreductase, EC 1.1.1.100
   6-methyl-3-oxo-octanoyl-ACP + H+ + NADPH <=> 6-methyl-3-hydroxy-octanoyl-ACP + NADP+  (cytosol)
   Genes: BN1002_RS21010

21. 6-methyl-3-hydroxy-octanoyl-ACP hydro-lyase, EC 4.2.1.59
   6-methyl-3-hydroxy-octanoyl-ACP => 6-methyl-trans-oct-2-enoyl-ACP + H2O  (cytosol)
   Genes: BN1002_RS19565

22. 6-methyl-trans-oct-2-enoyl-ACPNAD+ oxidoreductase (A-specific), EC 1.3.1.9
   6-methyl-trans-oct-2-enoyl-ACP + H+ + NADH => 6-methyl-octanoyl-ACP + NAD+  (cytosol)
   Genes: BN1002_RS04680

23. 7-methyl-3-oxo-octanoyl-ACPNADP+ oxidoreductase, EC 1.1.1.100
   7-methyl-3-oxo-octanoyl-ACP + H+ + NADPH <=> 7-methyl-3-hydroxy-octanoyl-ACP + NADP+  (cytosol)
   Genes: BN1002_RS21010

24. 7-methyl-3-hydroxy-octanoyl-ACP hydro-lyase, EC 4.2.1.59
   7-methyl-3-hydroxy-octanoyl-ACP => 7-methyl-trans-oct-2-enoyl-ACP + H2O  (cytosol)
   Genes: BN1002_RS19565

25. 7-methyl-trans-oct-2-enoyl-ACPNAD+ oxidoreductase (A-specific), EC 1.3.1.9
   7-methyl-trans-oct-2-enoyl-ACP + H+ + NADH => 7-methyl-octanoyl-ACP + NAD+  (cytosol)
   Genes: BN1002_RS04680

26. 8-methyl-3-oxo-decanoyl-ACPNADP+ oxidoreductase, EC 1.1.1.100
   8-methyl-3-oxo-decanoyl-ACP + H+ + NADPH <=> 8-methyl-3-hydroxy-decanoyl-ACP + NADP+  (cytosol)
   Genes: BN1002_RS21010

27. 8-methyl-3-oxo-nonanoyl-ACPNADP+ oxidoreductase, EC 1.1.1.100
   8-methyl-3-oxo-nonanoyl-ACP + H+ + NADPH <=> 8-methyl-3-hydroxy-nonanoyl-ACP + NADP+  (cytosol)
   Genes: BN1002_RS21010

28. 9-methyl-3-oxo-decanoyl-ACPNADP+ oxidoreductase, EC 1.1.1.100
   9-methyl-3-oxo-decanoyl-ACP + H+ + NADPH <=> 9-methyl-3-hydroxy-decanoyl-ACP + NADP+  (cytosol)
   Genes: BN1002_RS21010

29. 9-methyl-3-hydroxy-decanoyl-ACP hydro-lyase, EC 4.2.1.59
   9-methyl-3-hydroxy-decanoyl-ACP => 9-methyl-trans-dec-2-enoyl-ACP + H2O  (cytosol)
   Genes: BN1002_RS19565

30. 9-methyl-trans-dec-2-enoyl-ACPNAD+ oxidoreductase (A-specific), EC 1.3.1.9
   9-methyl-trans-dec-2-enoyl-ACP + H+ + NADH => 9-methyl-decanoyl-ACP + NAD+  (cytosol)
   Genes: BN1002_RS04680

31. acyl-CoA dehydrogenase (hexanoyl-CoA), EC 1.3.99.3
   FAD + Hexanoyl-CoA (n-C6:0CoA) <=> FADH2 + trans-Hex-2-enoyl-CoA  (cytosol)
   Genes: BN1002_RS10980 or (BN1002_RS19915 or BN1002_RS19920)

32. 3-hydroxyacyl-CoA dehydratase (3-hydroxyhexanoyl-CoA), EC 4.2.1.17
   (S)-3-Hydroxyhexanoyl-CoA <=> H2O + trans-Hex-2-enoyl-CoA  (cytosol)
   Genes: BN1002_RS21925 or BN1002_RS07485 or BN1002_RS22075 or BN1002_RS14445 or BN1002_RS10540 or BN1002_RS10545

33. acyl-CoA dehydrogenase (octanoyl-CoA), EC 1.3.3.6, 1.3.8.7, 1.3.8.8
   FAD + Octanoyl-CoA (n-C8:0CoA) <=> FADH2 + trans-Oct-2-enoyl-CoA  (cytosol)
   Genes: BN1002_RS10980 or (BN1002_RS19920 or BN1002_RS19915)

34. 3-hydroxyacyl-CoA dehydratase (3-hydroxyoctanoyl-CoA), EC 4.2.1.17
   (S)-3-Hydroxyoctanoyl-CoA <=> H2O + trans-Oct-2-enoyl-CoA  (cytosol)
   Genes: BN1002_RS10545 or BN1002_RS10540 or BN1002_RS14445 or BN1002_RS22075 or BN1002_RS07485 or BN1002_RS21925

35. acyl-CoA dehydrogenase (decanoyl-CoA), EC 1.3.99.3
   Decanoyl-CoA (n-C10:0CoA) + FAD <=> trans-Dec-2-enoyl-CoA + FADH2  (cytosol)
   Genes: BN1002_RS10980 or (BN1002_RS19915 or BN1002_RS19920)

36. 3-hydroxyacyl-CoA dehydratase (3-hydroxydecanoyl-CoA), EC 4.2.1.17
   (S)-3-Hydroxydecanoyl-CoA <=> trans-Dec-2-enoyl-CoA + H2O  (cytosol)
   Genes: BN1002_RS10545 or BN1002_RS10540 or BN1002_RS14445 or BN1002_RS22075 or BN1002_RS07485 or BN1002_RS21925

37. acyl-CoA dehydrogenase (dodecanoyl-CoA), EC 1.3.3.6, 1.3.8.7, 1.3.8.8
   Dodecanoyl-CoA (n-C12:0CoA) + FAD <=> trans-Dodec-2-enoyl-CoA + FADH2  (cytosol)
   Genes: BN1002_RS10980 or (BN1002_RS19915 or BN1002_RS19920)

38. 3-hydroxyacyl-CoA dehydratase (3-hydroxydodecanoyl-CoA), EC 4.2.1.17
   (S)-3-Hydroxydodecanoyl-CoA <=> trans-Dodec-2-enoyl-CoA + H2O  (cytosol)
   Genes: BN1002_RS21925 or BN1002_RS07485 or BN1002_RS22075 or BN1002_RS14445 or BN1002_RS10545 or BN1002_RS10540

39. enoyl-[acyl-carrier-protein] reductase (NADH) (n-C10:0), EC 1.3.1.9
   H+ + NADH + trans-Dec-2-enoyl-[acyl-carrier protein] => Decanoyl-ACP (n-C10:0ACP) + NAD+  (cytosol)
   Genes: BN1002_RS04680

40. 3-oxoacyl-[acyl-carrier-protein] synthase (n-C12:0), EC 2.3.1.41
   Decanoyl-ACP (n-C10:0ACP) + H+ + Malonyl-[acyl-carrier protein] => 3-Oxododecanoyl-[acyl-carrier protein] + acyl carrier protein + CO2  (cytosol)
   Genes: BN1002_RS04525

41. 3-oxoacyl-[acyl-carrier-protein] reductase (n-C12:0), EC 1.1.1.100
   3-Oxododecanoyl-[acyl-carrier protein] + H+ + NADPH <=> (R)-3-Hydroxydodecanoyl-[acyl-carrier protein] + NADP+  (cytosol)
   Genes: BN1002_RS21010 or BN1002_RS07855

42. 3-hydroxyacyl-[acyl-carrier-protein] dehydratase (n-C12:0), EC 4.2.1.59
   (R)-3-Hydroxydodecanoyl-[acyl-carrier protein] => H2O + trans-Dodec-2-enoyl-[acyl-carrier protein]  (cytosol)
   Genes: BN1002_RS19565

43. enoyl-[acyl-carrier-protein] reductase (NADH) (n-C12:0), EC 1.3.1.9
   H+ + NADH + trans-Dodec-2-enoyl-[acyl-carrier protein] => Dodecanoyl-ACP (n-C12:0ACP) + NAD+  (cytosol)
   Genes: BN1002_RS04680

44. 3-oxoacyl-[acyl-carrier-protein] synthase (n-C14:0), EC 2.3.1.41
   Dodecanoyl-ACP (n-C12:0ACP) + H+ + Malonyl-[acyl-carrier protein] => 3-Oxotetradecanoyl-[acyl-carrier protein] + acyl carrier protein + CO2  (cytosol)
   Genes: BN1002_RS04525

45. 3-oxoacyl-[acyl-carrier-protein] reductase (n-C14:0), EC 1.1.1.100
   3-Oxotetradecanoyl-[acyl-carrier protein] + H+ + NADPH <=> (R)-3-Hydroxytetradecanoyl-[acyl-carrier protein] + NADP+  (cytosol)
   Genes: BN1002_RS21010 or BN1002_RS07855

46. 3-hydroxyacyl-[acyl-carrier-protein] dehydratase (n-C14:0), EC 4.2.1.59
   (R)-3-Hydroxytetradecanoyl-[acyl-carrier protein] => H2O + trans-Tetradec-2-enoyl-[acyl-carrier protein]  (cytosol)
   Genes: BN1002_RS19565

47. enoyl-[acyl-carrier-protein] reductase (NADH) (n-C14:0), EC 1.3.1.9
   H+ + NADH + trans-Tetradec-2-enoyl-[acyl-carrier protein] => Myristoyl-ACP (n-C14:0ACP) + NAD+  (cytosol)
   Genes: BN1002_RS04680

48. 3-oxoacyl-[acyl-carrier-protein] synthase (n-C16:0), EC 2.3.1.41
   H+ + Malonyl-[acyl-carrier protein] + Myristoyl-ACP (n-C14:0ACP) => 3-Oxohexadecanoyl-[acyl-carrier protein] + acyl carrier protein + CO2  (cytosol)
   Genes: BN1002_RS04525

49. 3-oxoacyl-[acyl-carrier-protein] reductase (n-C16:0), EC 1.1.1.100
   3-Oxohexadecanoyl-[acyl-carrier protein] + H+ + NADPH <=> R-3-hydroxypalmitoyl-[acyl-carrier protein] + NADP+  (cytosol)
   Genes: BN1002_RS21010 or BN1002_RS07855

50. acyl-[acyl-carrier-protein] synthetase  (n-C14:1), EC 6.2.1.20
   acyl carrier protein + ATP + tetradecenoate (n-C14:1) => AMP + Diphosphate + cis-tetradec-7-enoyl-[acyl-carrier protein] (n-C14:1)  (cytosol)
   Genes: BN1002_RS07860

51. acyl-[acyl-carrier-protein] synthetase  (n-C16:1)
   acyl carrier protein + ATP + Hexadecenoate (n-C16:1) => AMP + cis-hexadec-9-enoyl-[acyl-carrier protein] (n-C16:1) + Diphosphate  (cytosol)
   Genes: BN1002_RS07860

52. acyl-[acyl-carrier-protein] synthetase  (n-C12:0), EC 6.2.1.20
   acyl carrier protein + ATP + laurate => AMP + Dodecanoyl-ACP (n-C12:0ACP) + Diphosphate  (cytosol)
   Genes: BN1002_RS07860

53. acyl-[acyl-carrier-protein] synthetase  (n-C10:0), EC 6.2.1.20
   acyl carrier protein + ATP + Decanoate (n-C10:0) => AMP + Decanoyl-ACP (n-C10:0ACP) + Diphosphate  (cytosol)
   Genes: BN1002_RS07860

54. enoyl-[acyl-carrier-protein] reductase (NADPH) (n-C14:0), EC 1.3.1.10
   H+ + NADPH + trans-Tetradec-2-enoyl-[acyl-carrier protein] => Myristoyl-ACP (n-C14:0ACP) + NADP+  (cytosol)
   Genes: BN1002_RS03300

55. enoyl-[acyl-carrier-protein] reductase (NADPH) (n-C12:0), EC 1.3.1.10
   H+ + NADPH + trans-Dodec-2-enoyl-[acyl-carrier protein] => Dodecanoyl-ACP (n-C12:0ACP) + NADP+  (cytosol)
   Genes: BN1002_RS03300

56. enoyl-[acyl-carrier-protein] reductase (NADPH) (n-C10:0), EC 1.3.1.10
   H+ + NADPH + trans-Dec-2-enoyl-[acyl-carrier protein] => Decanoyl-ACP (n-C10:0ACP) + NADP+  (cytosol)
   Genes: BN1002_RS03300

57. 10-methyl-trans-undec-2-enoyl-ACPNAD+ oxidoreductase (A-specific), EC 1.3.1.9
   10-methyl-trans-undec-2-enoyl-ACP + H+ + NADH => 10-methyl-undecanoyl-ACP + NAD+  (cytosol)
   Genes: BN1002_RS04680

58. 10-methyl-trans-dodec-2-enoyl-ACPNAD+ oxidoreductase (A-specific), EC 1.3.1.9
   10-methyl-trans-dodec-2-enoyl-ACP + H+ + NADH => 10-methyl-dodecanoyl-ACP + NAD+  (cytosol)
   Genes: BN1002_RS04680

59. 11-methyl-trans-dodec-2-enoyl-ACPNAD+ oxidoreductase (A-specific), EC 1.3.1.9
   11-methyl-trans-dodec-2-enoyl-ACP + H+ + NADH => 11-methyl-dodecanoyl-ACP + NAD+  (cytosol)
   Genes: BN1002_RS04680

60. 12-methyl-trans-tridec-2-enoyl-ACPNAD+ oxidoreductase (A-specific), EC 1.3.1.9
   12-methyl-trans-tridec-2-enoyl-ACP + H+ + NADH => 12-methyl-tridecanoyl-ACP + NAD+  (cytosol)
   Genes: BN1002_RS04680

61. 14-methyl-trans-pentadec-2-enoyl-ACPNAD+ oxidoreductase (A-specific), EC 1.3.1.9
   14-methyl-trans-pentadec-2-enoyl-ACP + H+ + NADH => 14-methyl-pentadecanoyl-ACP + NAD+  (cytosol)
   Genes: BN1002_RS04680

62. 14-methyl-trans-hexa-dec-2-enoyl-ACPNAD+ oxidoreductase (A-specific), EC 1.3.1.9
   14-methyl-trans-hexa-dec-2-enoyl-ACP + H+ + NADH => 14-methyl-hexa-decanoyl-ACP + NAD+  (cytosol)
   Genes: BN1002_RS04680

63. 15-methyl-trans-hexa-dec-2-enoyl-ACPNAD+ oxidoreductase (A-specific), EC 1.3.1.9
   15-methyl-trans-hexa-dec-2-enoyl-ACP + H+ + NADH => 15-methyl-hexa-decanoyl-ACP + NAD+  (cytosol)
   Genes: BN1002_RS04680

64. enoyl-[acyl-carrier-protein] reductase (NADH) (n-C16:0), EC 1.3.1.9
   H+ + NADH + trans-Hexadec-2-enoyl-[acyl-carrier protein] => NAD+ + Palmitoyl-ACP (n-C16:0ACP)  (cytosol)
   Genes: BN1002_RS04680

65. 3-oxoacyl-[acyl-carrier-protein] synthase (n-C18:0), EC 2.3.1.41
   H+ + Malonyl-[acyl-carrier protein] + Palmitoyl-ACP (n-C16:0ACP) => 3-Oxooctadecanoyl-[acyl-carrier protein] + acyl carrier protein + CO2  (cytosol)
   Genes: BN1002_RS04525

66. 3-oxoacyl-[acyl-carrier-protein] reductase (n-C18:0), EC 1.1.1.100
   3-Oxooctadecanoyl-[acyl-carrier protein] + H+ + NADPH <=> (R)-3-Hydroxyoctadecanoyl-[acyl-carrier protein] + NADP+  (cytosol)
   Genes: BN1002_RS21010 or BN1002_RS07855

67. 3-hydroxyacyl-[acyl-carrier-protein] dehydratase (n-C18:0), EC 4.2.1.59
   (R)-3-Hydroxyoctadecanoyl-[acyl-carrier protein] => H2O + trans-octadec-2-enoyl-[acyl-carrier protein]  (cytosol)
   Genes: BN1002_RS19565

68. enoyl-[acyl-carrier-protein] reductase (NADH) (n-C18:0), EC 1.3.1.9
   H+ + NADH + trans-octadec-2-enoyl-[acyl-carrier protein] => NAD+ + Octadecanoyl-ACP (n-C18:0ACP)  (cytosol)
   Genes: BN1002_RS04680

69. enoyl-[acyl-carrier-protein] reductase (NADPH) (n-C18:0), EC 1.3.1.10
   H+ + NADPH + trans-octadec-2-enoyl-[acyl-carrier protein] => NADP+ + Octadecanoyl-ACP (n-C18:0ACP)  (cytosol)
   Genes: BN1002_RS03300

70. 4-methyl-trans-pent-2-enoyl-ACPNAD+ oxidoreductase (A-specific), EC 1.3.1.9
   4-methyl-trans-pent-2-enoyl-ACP + H+ + NADH => 4-methyl-pentanoyl-ACP + NAD+  (cytosol)
   Genes: BN1002_RS04680

71. 4-methyl-trans-hex-2-enoyl-ACPNAD+ oxidoreductase (A-specific), EC 1.3.1.9
   4-methyl-trans-hex-2-enoyl-ACP + H+ + NADH => 4-methyl-hexanoyl-ACP + NAD+  (cytosol)
   Genes: BN1002_RS04680

72. 5-methyl-trans-hex-2-enoyl-ACPNAD+ oxidoreductase (A-specific), EC 1.3.1.9
   5-methyl-trans-hex-2-enoyl-ACP + H+ + NADH => 5-methyl-hexanoyl-ACP + NAD+  (cytosol)
   Genes: BN1002_RS04680

73. 6-methyl-trans-hept-2-enoyl-ACPNAD+ oxidoreductase (A-specific), EC 1.3.1.9
   6-methyl-trans-hept-2-enoyl-ACP + H+ + NADH => 6-methyl-heptanoyl-ACP + NAD+  (cytosol)
   Genes: BN1002_RS04680

74. 8-methyl-trans-dec-2-enoyl-ACPNAD+ oxidoreductase (A-specific), EC 1.3.1.9
   8-methyl-trans-dec-2-enoyl-ACP + H+ + NADH => 8-methyl-decanoyl-ACP + NAD+  (cytosol)
   Genes: BN1002_RS04680

75. 8-methyl-trans-non-2-enoyl-ACPNAD+ oxidoreductase (A-specific), EC 1.3.1.9
   8-methyl-trans-non-2-enoyl-ACP + H+ + NADH => 8-methyl-nonanoyl-ACP + NAD+  (cytosol)
   Genes: BN1002_RS04680

76. 3-hydroxyacyl-CoA dehydratase (3-hydroxyisobutyryl-CoA), EC 4.2.1.17
   2-Methylprop-2-enoyl-CoA + H2O => (S)-3-Hydroxyisobutyryl-CoA  (cytosol)
   Genes: BN1002_RS07485 or BN1002_RS21925 or BN1002_RS22075 or BN1002_RS14445 or BN1002_RS10540 or BN1002_RS10545

77. 2-Methylprop-2-enoyl-CoA (2-Methylbut-2-enoyl-CoA), EC 4.2.1.17
   2-methylcrotonoyl-CoA(4-) + H2O <=> (2S,3S)-3-hydroxy-2-methylbutanoyl-CoA(4-)  (cytosol)
   Genes: BN1002_RS10540 or BN1002_RS10545 or BN1002_RS14445 or BN1002_RS22075 or BN1002_RS07485 or BN1002_RS21925

78. 3-hydroxyacyl-CoA dehydrogenase (2-Methylacetoacetyl-CoA), EC 1.1.1.35
   (2S,3S)-3-hydroxy-2-methylbutanoyl-CoA(4-) + NAD+ <=> 2-methylacetoacetyl-CoA(4-) + H+ + NADH  (cytosol)
   Genes: BN1002_RS10555

79. Fatty-Acid- Coenzyme A Ligase (Tetradecanoate), EC 6.2.1.3
   ATP + CoA + tetradecanoate (n-C14:0) => AMP + Diphosphate + Tetradecanoyl-CoA (n-C14:0CoA)  (cytosol)
   Genes: BN1002_RS09390 or BN1002_RS21930 or BN1002_RS14455

80. acyl-CoA dehydrogenase (tetradecanoyl-CoA), EC 1.3.3.6, 1.3.8.7, 1.3.8.8
   FAD + Tetradecanoyl-CoA (n-C14:0CoA) <=> FADH2 + trans-Tetradec-2-enoyl-CoA  (cytosol)
   Genes: BN1002_RS10980

81. 3-hydroxyacyl-CoA dehydratase (3-hydroxytetradecanoyl-CoA), EC 4.2.1.17
   (S)-3-Hydroxytetradecanoyl-CoA <=> H2O + trans-Tetradec-2-enoyl-CoA  (cytosol)
   Genes: BN1002_RS22075 or BN1002_RS07485 or BN1002_RS21925 or BN1002_RS10545 or BN1002_RS10540 or BN1002_RS14445

82. C160 Fatty Acid Activation, EC 6.2.1.3
   ATP + CoA + Hexadecanoate (n-C16:0) => AMP + Palmitoyl-CoA (n-C16:0CoA) + Diphosphate  (cytosol)
   Genes: BN1002_RS21930 or BN1002_RS14455 or BN1002_RS09390

83. acyl-CoA dehydrogenase (hexadecanoyl-CoA), EC 1.3.3.6, 1.3.8.7, 1.3.8.8
   FAD + Palmitoyl-CoA (n-C16:0CoA) <=> FADH2 + trans-Hexadec-2-enoyl-CoA  (cytosol)
   Genes: BN1002_RS10980 or (BN1002_RS19920 or BN1002_RS19915)

84. 3-hydroxyacyl-CoA dehydratase (3-hydroxyhexadecanoyl-CoA), EC 4.2.1.17
   (S)-3-Hydroxyhexadecanoyl-CoA <=> H2O + trans-Hexadec-2-enoyl-CoA  (cytosol)
   Genes: BN1002_RS14445 or BN1002_RS10545 or BN1002_RS10540 or BN1002_RS07485 or BN1002_RS21925 or BN1002_RS22075

85. Fatty-Acid- Coenzyme A Ligase (Hexadecenoate)
   ATP + CoA + Hexadecenoate (n-C16:1) <=> AMP + Hexadecenoyl-CoA (n-C16:1CoA) + Diphosphate  (cytosol)
   Genes: BN1002_RS09390 or BN1002_RS21930 or BN1002_RS14455

86. C180 Fatty Acid Activation, EC 6.2.1.3
   ATP + CoA + octadecanoate (n-C18:0) => AMP + Diphosphate + Stearoyl-CoA (n-C18:0CoA)  (cytosol)
   Genes: BN1002_RS21930 or BN1002_RS14455 or BN1002_RS09390

87. C181 Fatty Acid Activation, EC 6.2.1.3
   ATP + CoA + octadecenoate (n-C18:1) => AMP + Octadecenoyl-CoA (n-C18:1CoA) + Diphosphate  (cytosol)
   Genes: BN1002_RS09390 or BN1002_RS14455 or BN1002_RS21930

88. fatty-acid--CoA ligase (ANTEISO15), EC 6.2.1.3
   ATP + CoA + Fatty acid (Anteiso-C15:0) <=> fa4coa,Anteiso-C15:0 CoA Anteisopentadecanoyl-CoA + AMP + Diphosphate  (cytosol)
   Genes: BN1002_RS14455 or BN1002_RS21930 or BN1002_RS09390

89. fatty-acid--CoA ligase (ANTEISO17), EC 6.2.1.3
   ATP + CoA + Fatty acid (Anteiso-C17:0) <=> fa12coa,Anteiso-C17:0 CoA Anteisoheptadecanoyl-CoA + AMP + Diphosphate  (cytosol)
   Genes: BN1002_RS14455 or BN1002_RS21930 or BN1002_RS09390

90. fatty-acid--CoA ligase (ISO14), EC 6.2.1.3
   ATP + CoA + Fatty acid (Iso-C14:0) <=> AMP + fa1coa,Iso-C14:0 CoA Isotetradecanoyl-CoA + Diphosphate  (cytosol)
   Genes: BN1002_RS14455 or BN1002_RS21930 or BN1002_RS09390

91. fatty-acid--CoA ligase (ISO15), EC 6.2.1.3
   ATP + CoA + Fatty acid (Iso-C15:0) <=> AMP + fa3coa,Iso-C15:0 CoA Isopentadecanoyl-CoA + Diphosphate  (cytosol)
   Genes: BN1002_RS14455 or BN1002_RS21930 or BN1002_RS09390

92. fatty-acid--CoA ligase (ISO16), EC 6.2.1.3
   ATP + CoA + Fatty acid (iso-C16:0) <=> AMP + fa6coa,Iso-C16:0 CoA Isohexadecanoyl-CoA + Diphosphate  (cytosol)
   Genes: BN1002_RS21930 or BN1002_RS14455 or BN1002_RS09390

93. fatty-acid--CoA ligase (ISO17), EC 6.2.1.3
   ATP + CoA + Fatty acid (Iso-C17:0) <=> AMP + fa11coa, Iso-C17:0 CoA Isoheptadecanoyl-CoA + Diphosphate  (cytosol)
   Genes: BN1002_RS14455 or BN1002_RS21930 or BN1002_RS09390

94. 3-hydroxyacyl-CoA dehydrogenase (acetoacetyl-CoA), EC 1.1.1.35
   Acetoacetyl-CoA + H+ + NADH <=> (S)-3-hydroxybutanoyl-CoA(4-) + NAD+  (cytosol)
   Genes: BN1002_RS17615 or BN1002_RS10555 or (BN1002_RS22075 or BN1002_RS07485 or BN1002_RS21925 or BN1002_RS10540 or BN1002_RS10545 or BN1002_RS14445)

95. 3-hydroxyacyl-CoA dehydratase (3-hydroxybutanoyl-CoA), EC 4.2.1.17
   (S)-3-hydroxybutanoyl-CoA(4-) <=> crotonoyl-CoA(4-) + H2O  (cytosol)
   Genes: BN1002_RS21925 or BN1002_RS07485 or BN1002_RS22075 or BN1002_RS14445 or BN1002_RS10540 or BN1002_RS10545

96. 3-hydroxyacyl-CoA dehydrogenase (3-oxohexanoyl-CoA), EC 1.1.1.35
   3-Oxohexanoyl-CoA + H+ + NADH <=> (S)-3-Hydroxyhexanoyl-CoA + NAD+  (cytosol)
   Genes: BN1002_RS17615 or BN1002_RS10555

97. 3-hydroxyacyl-CoA dehydrogenase (3-oxooctanoyl-CoA), EC 1.1.1.35
   3-Oxooctanoyl-CoA + H+ + NADH <=> (S)-3-Hydroxyoctanoyl-CoA + NAD+  (cytosol)
   Genes: BN1002_RS17615

98. 3-hydroxyacyl-CoA dehydrogenase (3-oxodecanoyl-CoA), EC 1.1.1.35
   3-Oxodecanoyl-CoA + H+ + NADH <=> (S)-3-Hydroxydecanoyl-CoA + NAD+  (cytosol)
   Genes: BN1002_RS17615

99. 3-hydroxyacyl-CoA dehydrogenase (3-oxododecanoyl-CoA), EC 1.1.1.35
   3-Oxododecanoyl-CoA + H+ + NADH <=> (S)-3-Hydroxydodecanoyl-CoA + NAD+  (cytosol)
   Genes: BN1002_RS17615

100. 3-hydroxyacyl-CoA dehydrogenase (3-oxotetradecanoyl-CoA), EC 1.1.1.35
   3-Oxotetradecanoyl-CoA + H+ + NADH <=> (S)-3-Hydroxytetradecanoyl-CoA + NAD+  (cytosol)
   Genes: BN1002_RS17615

101. 3-hydroxyacyl-CoA dehydrogenase (3-oxohexadecanoyl-CoA), EC 1.1.1.35
   3-oxopalmitoyl-CoA(4-) + H+ + NADH <=> (S)-3-Hydroxyhexadecanoyl-CoA + NAD+  (cytosol)
   Genes: BN1002_RS17615

102. 3-hydroxyadipyl-CoA dehydrogenase (NADH), EC 1.1.1.35
   (3S)-3-Hydroxyadipyl-CoA + NAD+ => H+ + NADH + 3-Oxoadipyl-CoA  (cytosol)
   Genes: BN1002_RS10555

103. beta-ketoacyl-ACP synthase, EC 2.3.1.41
   Acetyl-ACP + H+ + Malonyl-[acyl-carrier protein] => acyl carrier protein + Acetoacetyl-ACP + CO2  (cytosol)
   Genes: BN1002_RS04525

104. 3-oxoacyl-[acyl-carrier-protein] reductase (n-C4:0), EC 1.1.1.100
   Acetoacetyl-ACP + H+ + NADPH <=> (3R)-3-Hydroxyacyl-[acyl-carrier protein] + NADP+  (cytosol)
   Genes: BN1002_RS21010 or BN1002_RS07855

105. 3-hydroxyacyl-[acyl-carrier-protein] dehydratase (n-C4:0), EC 4.2.1.59
   (3R)-3-Hydroxyacyl-[acyl-carrier protein] => But-2-enoyl-[acyl-carrier protein] + H2O  (cytosol)
   Genes: BN1002_RS19565

106. enoyl-[acyl-carrier-protein] reductase (NADH) (n-C4:0), EC 1.3.1.9
   But-2-enoyl-[acyl-carrier protein] + H+ + NADH => Butyryl-ACP (n-C4:0ACP) + NAD+  (cytosol)
   Genes: BN1002_RS04680

107. 3-oxoacyl-[acyl-carrier-protein] synthase (n-C6:0), EC 2.3.1.41
   Butyryl-ACP (n-C4:0ACP) + H+ + Malonyl-[acyl-carrier protein] => 3-Oxohexanoyl-[acyl-carrier protein] + acyl carrier protein + CO2  (cytosol)
   Genes: BN1002_RS04525

108. 3-oxoacyl-[acyl-carrier-protein] reductase (n-C6:0), EC 1.1.1.100
   3-Oxohexanoyl-[acyl-carrier protein] + H+ + NADPH <=> (R)-3-Hydroxyhexanoyl-[acyl-carrier protein] + NADP+  (cytosol)
   Genes: BN1002_RS21010 or BN1002_RS07855

109. 3-hydroxyacyl-[acyl-carrier-protein] dehydratase (n-C6:0), EC 4.2.1.59
   (R)-3-Hydroxyhexanoyl-[acyl-carrier protein] => H2O + trans-Hex-2-enoyl-[acyl-carrier protein]  (cytosol)
   Genes: BN1002_RS19565

110. enoyl-[acyl-carrier-protein] reductase (NADH) (n-C6:0), EC 1.3.1.9
   H+ + NADH + trans-Hex-2-enoyl-[acyl-carrier protein] => Hexanoyl-ACP (n-C6:0ACP) + NAD+  (cytosol)
   Genes: BN1002_RS04680

111. 3-oxoacyl-[acyl-carrier-protein] synthase (n-C8:0), EC 2.3.1.41
   H+ + Hexanoyl-ACP (n-C6:0ACP) + Malonyl-[acyl-carrier protein] => 3-Oxooctanoyl-[acyl-carrier protein] + acyl carrier protein + CO2  (cytosol)
   Genes: BN1002_RS04525

112. 3-oxoacyl-[acyl-carrier-protein] reductase (n-C8:0), EC 1.1.1.100
   3-Oxooctanoyl-[acyl-carrier protein] + H+ + NADPH <=> (R)-3-Hydroxyoctanoyl-[acyl-carrier protein] + NADP+  (cytosol)
   Genes: BN1002_RS21010 or BN1002_RS07855

113. 3-hydroxyacyl-[acyl-carrier-protein] dehydratase (n-C8:0), EC 4.2.1.59
   (R)-3-Hydroxyoctanoyl-[acyl-carrier protein] => H2O + trans-Oct-2-enoyl-[acyl-carrier protein]  (cytosol)
   Genes: BN1002_RS19565

114. enoyl-[acyl-carrier-protein] reductase (NADH) (n-C8:0), EC 1.3.1.9
   H+ + NADH + trans-Oct-2-enoyl-[acyl-carrier protein] => NAD+ + Octanoyl-ACP (n-C8:0ACP)  (cytosol)
   Genes: BN1002_RS04680

115. 3-oxoacyl-[acyl-carrier-protein] synthase (n-C10:0), EC 2.3.1.41
   H+ + Malonyl-[acyl-carrier protein] + Octanoyl-ACP (n-C8:0ACP) => 3-Oxodecanoyl-[acyl-carrier protein] + acyl carrier protein + CO2  (cytosol)
   Genes: BN1002_RS04525

116. 3-oxoacyl-[acyl-carrier-protein] reductase (n-C10:0), EC 1.1.1.100
   3-Oxodecanoyl-[acyl-carrier protein] + H+ + NADPH <=> (R)-3-Hydroxydecanoyl-[acyl-carrier protein] + NADP+  (cytosol)
   Genes: BN1002_RS21010 or BN1002_RS07855

117. enoyl-[acyl-carrier-protein] reductase (NADPH) (n-C8:0), EC 1.3.1.10
   H+ + NADPH + trans-Oct-2-enoyl-[acyl-carrier protein] => NADP+ + Octanoyl-ACP (n-C8:0ACP)  (cytosol)
   Genes: BN1002_RS03300

118. enoyl-[acyl-carrier-protein] reductase (NADPH) (n-C6:0), EC 1.3.1.10
   H+ + NADPH + trans-Hex-2-enoyl-[acyl-carrier protein] => Hexanoyl-ACP (n-C6:0ACP) + NADP+  (cytosol)
   Genes: BN1002_RS03300

119. enoyl-[acyl-carrier-protein] reductase (NADPH) (n-C4:0), EC 1.3.1.10
   But-2-enoyl-[acyl-carrier protein] + H+ + NADPH => Butyryl-ACP (n-C4:0ACP) + NADP+  (cytosol)
   Genes: BN1002_RS03300

Genes: BN1002_RS19565, BN1002_RS21010, BN1002_RS07855, BN1002_RS04525, BN1002_RS07860, BN1002_RS10980, BN1002_RS19915, BN1002_RS19920, BN1002_RS04680, BN1002_RS03300, BN1002_RS21925, BN1002_RS07485, BN1002_RS22075, BN1002_RS14445, BN1002_RS10540, BN1002_RS10545, BN1002_RS09390, BN1002_RS21930, BN1002_RS14455, BN1002_RS17615, BN1002_RS10555